Cysteine Metabolism in Lactococcus lactis
Subsystem of lactis_Resveratrol (AndrasHartmann/OptPipe), a genome-scale metabolic model of Lactococcus lactis. It holds 4 reactions and 4 genes.

1. cystathionine b lyase (CYSTL), EC 4.4.1.8
   L_Cystathionine + H2O -> L_Homocysteine + Ammonium + Pyruvate  (cytoplasm)
   Genes: llmg_1776

2. serine O acetyltransferase (SERAT), EC 2.3.1.30
   Acetyl_CoA + L_Serine <-> O Acetyl L serine + Coenzyme_A  (cytoplasm)
   Genes: llmg_2042

3. cysteine synthase (CYSS), EC 2.5.1.47, 2.5.1.65
   O Acetyl L serine + Hydrogen_sulfide -> Acetate + L_Cysteine + H  (cytoplasm)
   Genes: llmg_0508 or llmg_1775

4. Tryptophanase L cysteine (TRPAS1), EC 4.4.1.1, 4.4.1.28, 4.4.1.8
   L_Cysteine + H2O -> Hydrogen_sulfide + Ammonium + Pyruvate  (cytoplasm)
   Genes: llmg_1776

Genes: llmg_0508, llmg_1775, llmg_1776, llmg_2042